One subsystem of 574093.3 (emmamglass/Bacterial_Pathogens_GENRE_Database), a genome-scale metabolic model of Streptococcus pneumoniae AP200: 17 reactions and 9 genes.
The model file names no subsystems; reactions are grouped by the subsystem or pathway that their identifiers have in BiGG, VMH, KEGG or MetaCyc, so a group may be only a fragment of its pathway.
Gene identifiers with a prefix, such as spn:SP_1255, appear to be sequence matches in KEGG and can belong to other species.

reaction | equation | compartment | EC | gene rule | PMID
Isopropylmalate Isomerase | 3-Isopropylmalate <-> 2-Isopropylmaleate + H2O | cytosol | 4.2.1.33 | spn:SP_1255 | -
Isopropylmalate Isomerase | 2-Isopropylmalate <-> H2O + 2-Isopropylmaleate | cytosol | 4.2.1.33 | spn:SP_1255 | -
(R)-2-Methylmalate Hydro-Lyase | D-Citramalate <-> H2O + Citraconate | cytosol | 4.2.1.35 | spn:SP_1255 | -
2-methylmaleate hydratase | Citraconate + H2O <-> D-erythro-3-Methylmalate | cytosol | - | spn:SP_1255 | -
(2R,3S)-3-methylmalate:NAD+ oxidoreductase | NAD + D-erythro-3-Methylmalate -> NADH + CO2 + 2-Oxobutyrate | cytosol | 1.1.1.85 | snp:SPAP_1281 | -
Acetolactate Synthase | Pyruvate + H+ + 2-Oxobutyrate <-> CO2 + 2-Aceto-2-hydroxybutanoate | cytosol | 2.2.1.6 | spn:SP_0446 or snp:SPAP_0459 | -
(S)-2-Aceto-2-hydroxybutanoate:NADP+ oxidoreductase (isomerizing) | 2-Aceto-2-hydroxybutanoate <-> (R)-3-Hydroxy-3-methyl-2-oxopentanoate | cytosol | 1.1.1.86, 5.4.99.3 | spd:SPD_0406 | -
(R)-2,3-Dihydroxy-3-methylpentanoate:NADP+ oxidoreductase | 2,3-Dihydroxy-3-methylvalerate + NADP <-> NADPH + H+ + (R)-3-Hydroxy-3-methyl-2-oxopentanoate | cytosol | 1.1.1.86 | spd:SPD_0406 | -
(2R,3S)-3-isopropylmalate:NAD+ oxidoreductase | NAD + 3-Isopropylmalate <-> 2-isopropyl-3-oxosuccinate + NADH + H+ | cytosol | 1.1.1.85 | snp:SPAP_1281 | -
(R)-2,3-Dihydroxy-3-methylbutanoate:NADP+ oxidoreductase | NADP + 2,3-Dihydroxy-isovalerate <-> NADPH + H+ + 2-Oxo-3-hydroxyisovalerate | cytosol | 1.1.1.86 | spd:SPD_0406 | -
(S)-2-Acetolactate methylmutase | (2S)-2-hydroxy-2-methyl-3-oxobutanoate <-> 2-Oxo-3-hydroxyisovalerate | cytosol | 1.1.1.86, 5.4.99.3 | spd:SPD_0406 | -
Valine--Pyruvate Aminotransferase | Pyruvate + L-Valine <-> 3-Methyl-2-oxobutanoate + L-Alanine | cytosol | 2.6.1.66 | snp:SPAP_2006 | -
2-Isopropylmalate Synthase | H2O + Acetyl-CoA + 3-Methyl-2-oxobutanoate -> CoA + H+ + 2-Isopropylmalate | cytosol | 2.3.3.13, 4.1.3.12 | spn:SP_1258 or snu:SPNA45_00924 | -
(S)-2-acetolactate pyruvate-lyase (carboxylating) | 2 Pyruvate + H+ -> CO2 + (2S)-2-hydroxy-2-methyl-3-oxobutanoate | cytosol | 2.2.1.6, 4.1.3.18 | spn:SP_0446 or snp:SPAP_0459 | -
(R)-2,3-Dihydroxy-3-methylbutanoate:NADP+ oxidoreductase (isomerizing) | (2S)-2-hydroxy-2-methyl-3-oxobutanoate + NADPH + H+ <-> (2R)-2,3-dihydroxy-3-methylbutanoate + NADP | cytosol | 1.1.1.86 | spd:SPD_0406 | -
(R)-2,3-Dihydroxy-3-methylbutanoate hydro-lyase | (2R)-2,3-dihydroxy-3-methylbutanoate -> H2O + 3-Methyl-2-oxobutanoate | cytosol | 4.2.1.9 | spp:SPP_2182 | -
Dihydroxy-Acid Dehydratase | 2,3-Dihydroxy-3-methylvalerate -> H2O + 3MOP | cytosol | 4.2.1.9 | spp:SPP_2182 | -

Genes: spn:SP_1255, snp:SPAP_1281, spd:SPD_0406, snp:SPAP_2006, spn:SP_0446, snp:SPAP_0459, spn:SP_1258, snu:SPNA45_00924, spp:SPP_2182

Subsystem: Valine, leucine and isoleucine biosynthesis